Fatty Acid Degradation in Bifidobacterium pseudocatenulatum
Subsystem of 28026.1097 (emmamglass/ProbioticsAndWomensHealth), a genome-scale metabolic model of Bifidobacterium pseudocatenulatum. It holds 5 reactions and 4 genes.
The model file names no subsystems; reactions are grouped by the subsystem or pathway that their identifiers have in BiGG, VMH, KEGG or MetaCyc, so a group may be only a fragment of its pathway.
The model names genes by KEGG entries, such as bde:BDP_1109. These are probably homologs, not this organism's own genes.

- 1-Alcohol + NAD <=> RCHO + NADH + H+ in the cytosol. primary_alcohol:NAD+ oxidoreductase (EC 1.1.1.1, 1.1.1.71), encoded by bde:BDP_1109 or bpsc:BBPC_0335 or bpsc:BBPC_0568.
- FAD + Butyryl-CoA <=> Crotonyl-CoA + FADH2 in the cytosol. Butanoyl-CoA:oxygen 2-oxidoreductase (EC 1.3.3.6, 1.3.8.1, 1.3.99.-), encoded by cdo:CDOO_09020.
- (2E)-Dodecenoyl-CoA + FADH2 => Lauroyl-CoA + FAD in the cytosol. Lauroyl-CoA:(acceptor) 2,3-oxidoreductase (EC 1.3.3.6, 1.3.99.-, 1.3.99.13), encoded by cdo:CDOO_09020.
- (2E)-Octenoyl-CoA + FADH2 => Octanoyl-CoA + FAD in the cytosol. Octanoyl-CoA:oxygen 2-oxidoreductase (EC 1.3.3.6, 1.3.99.-, 1.3.99.13), encoded by cdo:CDOO_09020.
- (2E)-Decenoyl-CoA + FADH2 => Decanoyl-CoA + FAD in the cytosol. Decanoyl-CoA:(acceptor) 2,3-oxidoreductase (EC 1.3.3.6, 1.3.99.-, 1.3.99.13), encoded by cdo:CDOO_09020.